One subsystem of Lactobacillus ginsenosidimutans strain EMML 3041 (Tjmoutinho/Lactobacillus), a genome-scale metabolic model of Companilactobacillus ginsenosidimutans: 13 reactions and 12 genes.
The model file names no subsystems; reactions are grouped by the subsystem or pathway that their identifiers have in BiGG, VMH, KEGG or MetaCyc, so a group may be only a fragment of its pathway.

- 2-Oxoglutarate + L-Tyrosine ⇌ L-Glutamate + p-hydroxyphenylpyruvate in the cytosol. L-Tyrosine:2-oxoglutarate aminotransferase (EC 2.6.1.1, 2.6.1.5, 2.6.1.57), encoded by (1007676_._4_._peg_._1449 or 1007676_._4_._peg_._1994 or 1007676_._4_._peg_._2299 or 1007676_._4_._peg_._854 or 1007676_._4_._peg_._855) or 1007676_._4_._peg_._2397.
- Chorismate ⇌ Isochorismate in the cytosol. Chorismate hydroxymutase (EC 5.4.4.2, 5.4.99.6), encoded by 1007676_._4_._peg_._455 or 1007676_._4_._peg_._455 or 1007676_._4_._peg_._455.
- 2-Oxoglutarate + H+ + Isochorismate → CO2 + 2-Succinyl-5-enolpyruvyl-6-hydroxy-3-cyclohexene-1-carboxylate in the cytosol. 2-succinyl-5-enolpyruvyl-6-hydroxy-3-cyclohexene-1-carboxylate synthase (EC 2.2.1.9), encoded by 1007676_._4_._peg_._456.
- 2-Succinyl-5-enolpyruvyl-6-hydroxy-3-cyclohexene-1-carboxylate → Pyruvate + SHCHC in the cytosol. 2-succinyl-6-hydroxy-2,4-cyclohexadiene-1-carboxylate synthase (EC 4.2.99.20), encoded by 1007676_._4_._peg_._457.
- SHCHC → H2O + Succinylbenzoate in the cytosol. (1R,6R)-6-hydroxy-2-succinylcyclohexa-2,4-diene-1-carboxylate hydrolyase (2-succinylbenzoate-forming) (EC 4.2.1.113), encoded by 1007676_._4_._peg_._739.
- ATP + CoA + Succinylbenzoate → PPi + AMP + H+ + Succinylbenzoyl-CoA in the cytosol. O-Succinylbenzoate:CoA ligase (AMP-forming) (EC 6.2.1.26), encoded by 1007676_._4_._peg_._1347.
- H+ + Succinylbenzoyl-CoA → H2O + 1,4-Dihydroxy-2-naphthoyl-CoA in the cytosol. 4-(2-carboxyphenyl)-4-oxobutanoyl-CoA dehydratase (cyclizing) (EC 4.1.3.36), encoded by 1007676_._4_._peg_._1346.
- S-Adenosyl-L-methionine + 2-Octaprenyl-6-hydroxyphenol → S-Adenosyl-homocysteine + H+ + 2-Octaprenyl-6-methoxyphenol in the cytosol. S-adenosyl-L-methionine:3-(all-trans-octaprenyl)benzene-1,2-diol 2-O-methyltransferase (EC 2.1.1.222), no gene assigned.
- S-Adenosyl-L-methionine + 2-Octaprenyl-6-methoxy-1,4-benzoquinone → S-Adenosyl-homocysteine + H+ + 2-Octaprenyl-3-methyl-6-methoxy-1,4-benzoquinone in the cytosol. rxn03397_c (EC 2.1.1.201), no gene assigned.
- NADPH + O2 + H+ + 2-Octaprenyl-3-methyl-6-methoxy-1,4-benzoquinone → H2O + NADP + 2-Octaprenyl-3-methyl-5-hydroxy-6-methoxy-1,4-benzoquinone in the cytosol. 2-Octaprenyl-3-methyl-6-methoxy-1,4-benzoquinone ,NADPH2:oxygen oxidoreductase (EC 1.14.13.-), no gene assigned.
- S-Adenosyl-L-methionine + 2-Octaprenyl-3-methyl-5-hydroxy-6-methoxy-1,4-benzoquinone → S-Adenosyl-homocysteine + H+ + Ubiquinone-8 in the cytosol. 3-demethylubiquinone-9 3-o-methyltransferase (EC 2.1.1.64), no gene assigned.
- 4-Hydroxybenzoate + Farnesylfarnesylgeraniol → PPi + H+ + 3-Octaprenyl-4-hydroxybenzoate in the cytosol. all-trans-octaprenyl-diphosphate:4-hydroxybenzoate 3-octaprenyltransferase (EC 2.5.1.-, 2.5.1.39), no gene assigned.
- H+ + 3-Octaprenyl-4-hydroxybenzoate → CO2 + 2-Octaprenylphenol in the cytosol. 3-octaprenyl-4-hydroxybenzoate carboxy-lyase (EC 4.1.1.-), no gene assigned.

Subsystem: Ubiquinone and other terpenoid-quinone biosynthesis